A KEGG organism pathway
Organism: Brevibacillus sp. WF146 (Prokaryotes > Bacteria > Bacilli > Brevibacillus)
Projected from a reference pathway through KEGG orthologs, so not all of it need apply to this organism.
Only part of this genome's gene assignments is listed here.

## Reactions
* (2S,3R)-3-Hydroxybutane-1,2,3-tricarboxylate <=> Succinate. (2S,3R)-3-Hydroxybutane-1,2,3-tricarboxylate <=> Pyruvate + Succinate (R00409, EC 4.1.3.30). Catalysed by isocitrate/methylisocitrate lyase: aceA (A6764_01365).
* Succinate <=> Succinyl-CoA. ATP + Succinate + CoA <=> ADP + Orthophosphate + Succinyl-CoA (R00405, EC 6.2.1.5). Catalysed by succinyl-CoA synthetase alpha subunit: sucD (A6764_10685); succinyl-CoA synthetase beta subunit: sucC (A6764_10680).

This pathway is Propanoate metabolism - Brevibacillus sp. WF146.
KEGG pathway brew00640
Class: Metabolism > Carbohydrate metabolism
